Glycerophospholipid metabolism - Staphylococcus schleiferi 1360-13
KEGG pathway ssch00564
Organism: Staphylococcus schleiferi 1360-13 (Prokaryotes > Bacteria > Bacilli > Staphylococcus)
Derived from the reference map by orthology, which does not show that the pathway is active here.
Class: Metabolism > Lipid metabolism

[Reactions]
* Phosphatidate => CDP-diacylglycerol. CTP + Phosphatidate <=> Diphosphate + CDP-diacylglycerol (R01799, EC 2.7.7.41). Catalysed by phosphatidate cytidylyltransferase: LH95_07480.
* 1,2-Diacyl-sn-glycerol => Phosphatidate. ATP + 1,2-Diacyl-sn-glycerol <=> ADP + Phosphatidate (R02240, EC 2.7.1.107). Catalysed by diacylglycerol kinase (ATP): LH95_04225.
* Phosphatidylcholine => Choline phosphate + 1,2-Diacyl-sn-glycerol. Phosphatidylcholine + H2O <=> 1,2-Diacyl-sn-glycerol + Choline phosphate (R01312, EC 3.1.4.3). Catalysed by phospholipase C: LH95_11415.
* sn-Glycero-3-phosphocholine => sn-Glycerol 3-phosphate + Choline. sn-Glycero-3-phosphocholine + H2O <=> Choline + sn-Glycerol 3-phosphate (R01030, EC 3.1.4.46). Catalysed by glycerophosphoryl diester phosphodiesterase: LH95_08960, LH95_05215, LH95_07075, LH95_08105.
* sn-Glycerol 3-phosphate <=> Glycerone phosphate. sn-Glycerol 3-phosphate + NAD+ <=> Glycerone phosphate + NADH + H+ (R00842, EC 1.1.1.94). Catalysed by glycerol-3-phosphate dehydrogenase (NAD(P)+): LH95_06370.
* 1-Acyl-sn-glycerol 3-phosphate => Phosphatidate. Phosphatidate + CoA <=> 1-Acyl-sn-glycerol 3-phosphate + Acyl-CoA (R02241, EC 2.3.1.51). Catalysed by 1-acyl-sn-glycerol-3-phosphate acyltransferase: LH95_05190.
* sn-Glycerol 1-phosphate => Heptaprenylglyceryl phosphate. sn-Glycerol 1-phosphate + all-trans-Heptaprenyl diphosphate <=> Heptaprenylglyceryl phosphate + Diphosphate (R12699, EC 2.5.1.-). Catalysed by heptaprenylglyceryl phosphate synthase: LH95_04180.
* Heptaprenylglycerol => Diacetylheptaprenylglycerol. Heptaprenylglycerol + 2 Acetyl-CoA <=> Diacetylheptaprenylglycerol + 2 CoA (R12701, EC 2.3.1.-). Catalysed by heptaprenylglycerol acetyltransferase: LH95_09445.
* sn-Glycerol 3-phosphate <=> Glycerone phosphate. sn-Glycerol 3-phosphate + NADP+ <=> Glycerone phosphate + NADPH + H+ (R00844, EC 1.1.1.94). Catalysed by glycerol-3-phosphate dehydrogenase (NAD(P)+): LH95_06370.
* sn-Glycerol 3-phosphate <=> Glycerone phosphate. sn-Glycerol 3-phosphate + FAD <=> Glycerone phosphate + FADH2 (R00848, EC 1.1.5.3). Catalysed by glycerol-3-phosphate dehydrogenase: LH95_07200.
* sn-Glycerol 3-phosphate => CDP-glycerol. CTP + sn-Glycerol 3-phosphate <=> Diphosphate + CDP-glycerol (R00856, EC 2.7.7.39). Catalysed by glycerol-3-phosphate cytidylyltransferase: LH95_10095.
* sn-Glycerol 3-phosphate => 1-Acyl-sn-glycerol 3-phosphate. Acyl phosphate + sn-Glycerol 3-phosphate <=> 1-Acyl-sn-glycerol 3-phosphate + Orthophosphate (R12241, EC 2.3.1.275). Catalysed by acyl phosphate:glycerol-3-phosphate acyltransferase: LH95_06865.
* Phosphatidylethanolamine => Ethanolamine phosphate + 1,2-Diacyl-sn-glycerol. Phosphatidylethanolamine + H2O <=> 1,2-Diacyl-sn-glycerol + Ethanolamine phosphate (R02052, EC 3.1.4.3). Catalysed by phospholipase C: LH95_11415.
* sn-Glycero-3-phosphoethanolamine => Ethanolamine + sn-Glycerol 3-phosphate. sn-Glycero-3-phosphoethanolamine + H2O <=> Ethanolamine + sn-Glycerol 3-phosphate (R01470, EC 3.1.4.46). Catalysed by glycerophosphoryl diester phosphodiesterase: LH95_08960, LH95_05215, LH95_07075, LH95_08105.
* CDP-diacylglycerol => Phosphatidylglycerophosphate. CDP-diacylglycerol + sn-Glycerol 3-phosphate <=> CMP + Phosphatidylglycerophosphate (R01801, EC 2.7.8.5). Catalysed by CDP-diacylglycerol---glycerol-3-phosphate 3-phosphatidyltransferase: LH95_07300.
* Phosphatidylglycerol => 1,2-Diacyl-sn-glycerol + 1,2-Diacyl-sn-glycerol. Phosphatidylglycerol + H2O <=> 1,2-Diacyl-sn-glycerol + sn-Glycerol 3-phosphate (R02027, EC 3.1.4.3). Catalysed by phospholipase C: LH95_11415.
* Phosphatidylglycerol => Cardiolipin. 2 Phosphatidylglycerol <=> Cardiolipin + Glycerol (R07390, EC 2.7.8.-). Catalysed by cardiolipin synthase A/B: LH95_01460, LH95_03680.

[Other genes on the map]
* LH95_05015: lysophospholipase [K01048; EC 3.1.1.5]

[Compounds on the reference map, across all species]
Acyl-CoA; L-Serine; Acetaldehyde; sn-Glycerol 3-phosphate; Glycerone phosphate; Choline; Phosphatidylcholine; Ethanolamine; CDP-diacylglycerol; CDP-choline; Phosphatidylglycerol; Ethanolamine phosphate; Phosphatidylethanolamine; Phosphatidate; CDP-glycerol; CDP-ethanolamine; Choline phosphate; sn-Glycerol 1-phosphate; 1,2-Diacyl-sn-glycerol; sn-Glycero-3-phosphocholine; 1-Acyl-sn-glycerol 3-phosphate; 1-Phosphatidyl-D-myo-inositol; N-Methylethanolamine phosphate; sn-Glycero-3-phosphoethanolamine; Phosphatidyl-N-methylethanolamine; Acetylcholine; Phosphatidylserine; Acylglycerone phosphate; 1-Acylglycerophosphoinositol; L-Serine-phosphoethanolamine; Phosphatidylglycerophosphate; 2-Acyl-sn-glycerol 3-phosphate; 1-Acyl-sn-glycero-3-phosphocholine; 2-Acyl-sn-glycero-3-phosphocholine; Phosphatidyl-N-dimethylethanolamine; 1-Acyl-sn-glycero-3-phosphoethanolamine; 3-(O-Geranylgeranyl)-sn-glycerol 1-phosphate; 2,3-Bis-(O-geranylgeranyl)-sn-glycerol 1-phosphate; 2-Acyl-sn-glycero-3-phosphoethanolamine; 2-Acyl-sn-glycero-3-phosphoserine; Aminoacyl-phosphatidylglycerol; Cardiolipin; Triethanolamine; Diethanolamine; Phosphodimethylethanolamine; CDP-2,3-bis-(O-geranylgeranyl)-sn-glycerol; 1-Acyl-sn-glycero-3-phosphoserine; 1-Acyl-sn-glycero-3-phosphoglycerol; Monolysocardiolipin; Diacylglycerylhomoserine; Diacylglyceryl-N,N,N-trimethylhomoserine; 2,3-Bis-(O-geranylgeranyl)-sn-glycero-1-phospho-L-serine; 2,3-Bis-(O-phytanyl)-sn-glycerol 1-phosphate; Heptaprenylglyceryl phosphate; Heptaprenylglycerol; Diacetylheptaprenylglycerol

[Related pathways]
* Glycolysis / Gluconeogenesis; Glycine, serine and threonine metabolism; Glycerolipid metabolism; Inositol phosphate metabolism; Pyruvate metabolism
